# Biosynthesis of cofactors - Paenalcaligenes hominis
KEGG pathway phn01240
Organism: Paenalcaligenes hominis (Prokaryotes > Bacteria > Betaproteobacteria > Paenalcaligenes)
Genes are placed on KEGG's reference pathway by orthology. The organism may not use every step.
Class: Pathway map

## Pimeloyl-ACP biosynthesis, BioC-BioH pathway, malonyl-ACP => pimeloyl-ACP (module M00572, complete in this genome)
Step 1: Malonyl-[acyl-carrier protein] => Malonyl-[acp] methyl ester. S-Adenosyl-L-methionine + Malonyl-[acyl-carrier protein] <=> S-Adenosyl-L-homocysteine + Malonyl-[acp] methyl ester (R09543, EC 2.1.1.197). Catalysed by malonyl-CoA O-methyltransferase: PAEH1_00720, PAEH1_07165.
Step 2: Malonyl-[acp] methyl ester => 3-Ketoglutaryl-[acp] methyl ester. Malonyl-[acp] methyl ester + Malonyl-[acyl-carrier protein] <=> 3-Ketoglutaryl-[acp] methyl ester + CO2 + Acyl-carrier protein (R10115, EC 2.3.1.179). Catalysed by 3-oxoacyl-[acyl-carrier-protein] synthase II: PAEH1_05075.
Step 3: 3-Ketoglutaryl-[acp] methyl ester => 3-Hydroxyglutaryl-[acp] methyl ester. 3-Ketoglutaryl-[acp] methyl ester + NADPH + H+ <=> 3-Hydroxyglutaryl-[acp] methyl ester + NADP+ (R10116, EC 1.1.1.100). Catalysed by 3-oxoacyl-[acyl-carrier protein] reductase: fabG (PAEH1_05085), PAEH1_10625, PAEH1_12995.
Step 4: 3-Hydroxyglutaryl-[acp] methyl ester => Enoylglutaryl-[acp] methyl ester. 3-Hydroxyglutaryl-[acp] methyl ester <=> Enoylglutaryl-[acp] methyl ester + H2O (R10117, EC 4.2.1.59). Catalysed by 3-hydroxyacyl-[acyl-carrier-protein] dehydratase: PAEH1_02035.
Step 5: Enoylglutaryl-[acp] methyl ester => Glutaryl-[acp] methyl ester. Enoylglutaryl-[acp] methyl ester + NADPH + H+ <=> Glutaryl-[acp] methyl ester + NADP+ (R10118, EC 1.3.1.10). Catalysed by enoyl-[acyl-carrier protein] reductase I: PAEH1_06450.
Step 6: Glutaryl-[acp] methyl ester => 3-Ketopimeloyl-[acp] methyl ester. Glutaryl-[acp] methyl ester + Malonyl-[acyl-carrier protein] <=> 3-Ketopimeloyl-[acp] methyl ester + CO2 + Acyl-carrier protein (R10119, EC 2.3.1.179). Catalysed by 3-oxoacyl-[acyl-carrier-protein] synthase II: PAEH1_05075.
Step 7: 3-Ketopimeloyl-[acp] methyl ester => 3-Hydroxypimeloyl-[acp] methyl ester. 3-Ketopimeloyl-[acp] methyl ester + NADPH + H+ <=> 3-Hydroxypimeloyl-[acp] methyl ester + NADP+ (R10120, EC 1.1.1.100). Catalysed by 3-oxoacyl-[acyl-carrier protein] reductase: fabG, PAEH1_10625, PAEH1_12995.
Step 8: 3-Hydroxypimeloyl-[acp] methyl ester => Enoylpimeloyl-[acp] methyl ester. 3-Hydroxypimeloyl-[acp] methyl ester <=> Enoylpimeloyl-[acp] methyl ester + H2O (R10121, EC 4.2.1.59). Catalysed by 3-hydroxyacyl-[acyl-carrier-protein] dehydratase: PAEH1_02035.
Step 9: Enoylpimeloyl-[acp] methyl ester => Pimeloyl-[acyl-carrier protein] methyl ester. Enoylpimeloyl-[acp] methyl ester + NADPH + H+ <=> Pimeloyl-[acyl-carrier protein] methyl ester + NADP+ (R10122, EC 1.3.1.10). Catalysed by enoyl-[acyl-carrier protein] reductase I: PAEH1_06450.
Step 10: Pimeloyl-[acyl-carrier protein] methyl ester => Pimeloyl-[acyl-carrier protein]. Pimeloyl-[acyl-carrier protein] methyl ester + H2O <=> Pimeloyl-[acyl-carrier protein] + Methanol (R09725, EC 3.1.1.85). Catalysed by pimeloyl-[acyl-carrier protein] methyl ester esterase: PAEH1_00725.

## Pyrimidine ribonucleotide biosynthesis, UMP => UDP/UTP,CDP/CTP (module M00052, complete in this genome)
Step 1: UMP <=> UDP. ATP + UMP <=> ADP + UDP (R00158, EC 2.7.4.22). Catalysed by uridylate kinase: PAEH1_02080.
Step 2: UDP <=> UTP. ATP + UDP <=> ADP + UTP (R00156, EC 2.7.4.6). Catalysed by nucleoside-diphosphate kinase: PAEH1_04170.
Step 3: UTP => CTP. ATP + UTP + Ammonia <=> ADP + Orthophosphate + CTP (R00571, EC 6.3.4.2). Catalysed by CTP synthase: pyrG (PAEH1_04940). Alternatively: ATP + UTP + L-Glutamine + H2O <=> ADP + Orthophosphate + CTP + L-Glutamate (R00573, EC 6.3.4.2). Catalysed by CTP synthase: pyrG.
Step 4: CTP <=> CDP. ATP + CDP <=> ADP + CTP (R00570, EC 2.7.4.6). Catalysed by nucleoside-diphosphate kinase: PAEH1_04170.

## Lipoic acid biosynthesis, plants and bacteria, octanoyl-ACP => dihydrolipoyl-E2/H (module M00881, complete in this genome)
Step 1: Octanoyl-[acp] => [Lipoyl-carrier protein E2]-N6-octanoyl-L-lysine. Octanoyl-[acp] + Lipoyl-carrier protein E2 <=> [Lipoyl-carrier protein E2]-N6-octanoyl-L-lysine + Acyl-carrier protein (R12427, EC 2.3.1.181). Catalysed by lipoyl(octanoyl) transferase: PAEH1_09470.
Step 2: [Lipoyl-carrier protein E2]-N6-octanoyl-L-lysine => Enzyme N6-(dihydrolipoyl)lysine. [Lipoyl-carrier protein E2]-N6-octanoyl-L-lysine + [Fe-S] cluster scaffold protein carrying a [4Fe-4S]2+ cluster + 2 S-Adenosyl-L-methionine + 2 Reduced [2Fe-2S] ferredoxin + 8 H+ <=> Enzyme N6-(dihydrolipoyl)lysine + [Fe-S] cluster scaffold protein + 2 Hydrogen sulfide + 4 Fe2+ + 2 L-Methionine + 2 5'-Deoxyadenosine + 2 Oxidized [2Fe-2S] ferredoxin (R12423, EC 2.8.1.8). Catalysed by lipoyl synthase: PAEH1_09475.
Step 3: From the substrate of step 1: Octanoyl-[acp] => [Glycine cleavage system H]-N6-octanoyl-L-lysine. Octanoyl-[acp] + Glycine cleavage system H <=> [Glycine cleavage system H]-N6-octanoyl-L-lysine + Acyl-carrier protein (R12428, EC 2.3.1.181). Catalysed by lipoyl(octanoyl) transferase: PAEH1_09470.
Step 4: [Glycine cleavage system H]-N6-octanoyl-L-lysine => Dihydrolipoylprotein. [Glycine cleavage system H]-N6-octanoyl-L-lysine + [Fe-S] cluster scaffold protein carrying a [4Fe-4S]2+ cluster + 2 S-Adenosyl-L-methionine + 2 Reduced [2Fe-2S] ferredoxin + 8 H+ <=> Dihydrolipoylprotein + [Fe-S] cluster scaffold protein + 2 Hydrogen sulfide + 4 Fe2+ + 2 L-Methionine + 2 5'-Deoxyadenosine + 2 Oxidized [2Fe-2S] ferredoxin (R12424, EC 2.8.1.8). Catalysed by lipoyl synthase: PAEH1_09475.

## Heme biosynthesis, plants and bacteria, glutamate => heme (module M00121, partly present)
Step 1: L-Glutamate => L-Glutamyl-tRNA(Glu). Reaction R05578. No gene is listed for this step.
Step 2: L-Glutamyl-tRNA(Glu) => (S)-4-Amino-5-oxopentanoate. L-Glutamyl-tRNA(Glu) + NADPH + H+ <=> (S)-4-Amino-5-oxopentanoate + tRNA(Glu) + NADP+ (R04109, EC 1.2.1.70). Catalysed by glutamyl-tRNA reductase: PAEH1_09940.
Step 3: (S)-4-Amino-5-oxopentanoate => 5-Aminolevulinate. Reaction R02272. No gene is listed for this step.
Step 4: 5-Aminolevulinate => Porphobilinogen. 2 5-Aminolevulinate <=> Porphobilinogen + 2 H2O (R00036, EC 4.2.1.24). Catalysed by porphobilinogen synthase: PAEH1_07840.
Step 5: Porphobilinogen => Hydroxymethylbilane. 4 Porphobilinogen + H2O <=> Hydroxymethylbilane + 4 Ammonia (R00084, EC 2.5.1.61). Catalysed by hydroxymethylbilane synthase: PAEH1_02910.
Step 6: Hydroxymethylbilane => Uroporphyrinogen III. Hydroxymethylbilane <=> Uroporphyrinogen III + H2O (R03165, EC 4.2.1.75). Catalysed by uroporphyrinogen-III synthase: PAEH1_02905.
Step 7: Uroporphyrinogen III => Coproporphyrinogen III. Reaction R03197. No gene is listed for this step.
Step 8: Coproporphyrinogen III => Protoporphyrinogen IX. Coproporphyrinogen III + Oxygen <=> Protoporphyrinogen IX + 2 CO2 + 2 H2O (R03220, EC 1.3.3.3). Catalysed by coproporphyrinogen III oxidase: PAEH1_04795. Alternatively: Coproporphyrinogen III + 2 S-Adenosyl-L-methionine <=> Protoporphyrinogen IX + 2 CO2 + 2 L-Methionine + 2 5'-Deoxyadenosine (R06895, EC 1.3.98.3). Catalysed by oxygen-independent coproporphyrinogen III oxidase: PAEH1_00885.
Step 9: Protoporphyrinogen IX => Protoporphyrin. Protoporphyrinogen IX + 3 Acceptor <=> Protoporphyrin + 3 Reduced acceptor (R12605, EC 1.3.99.-). Catalysed by protoporphyrinogen IX oxidase: PAEH1_04900.
Step 10: Protoporphyrin => Heme. Protoporphyrin + Fe2+ <=> Heme + 2 H+ (R00310, EC 4.98.1.1). Catalysed by protoporphyrin/coproporphyrin ferrochelatase: PAEH1_00470.

## Siroheme biosynthesis, glutamyl-tRNA => siroheme (module M00846, partly present)
Step 1: L-Glutamyl-tRNA(Glu) => (S)-4-Amino-5-oxopentanoate. Reaction R04109 (PAEH1_09940), as in step 2 of module M00121.
Step 2: (S)-4-Amino-5-oxopentanoate => 5-Aminolevulinate. Reaction R02272. No gene is listed for this step.
Step 3: 5-Aminolevulinate => Porphobilinogen. Reaction R00036 (PAEH1_07840), as in step 4 of module M00121.
Step 4: Porphobilinogen => Hydroxymethylbilane. Reaction R00084 (PAEH1_02910), as in step 5 of module M00121.
Step 5: Hydroxymethylbilane => Uroporphyrinogen III. Reaction R03165 (PAEH1_02905), as in step 6 of module M00121.
Step 6: Uroporphyrinogen III => Precorrin 2. 2 S-Adenosyl-L-methionine + Uroporphyrinogen III <=> 2 S-Adenosyl-L-homocysteine + Precorrin 2 (R03194, EC 2.1.1.107). Catalysed by uroporphyrin-III C-methyltransferase / precorrin-2 dehydrogenase / sirohydrochlorin ferrochelatase: PAEH1_09130; uroporphyrin-III C-methyltransferase: PAEH1_02900.
Step 7: Precorrin 2 => Sirohydrochlorin. Precorrin 2 + NAD+ <=> Sirohydrochlorin + NADH + H+ (R03947, EC 1.3.1.76). Catalysed by uroporphyrin-III C-methyltransferase / precorrin-2 dehydrogenase / sirohydrochlorin ferrochelatase: PAEH1_09130.
Step 8: Sirohydrochlorin => Siroheme. Siroheme + 2 H+ <=> Fe2+ + Sirohydrochlorin (R02864, EC 4.99.1.4). Catalysed by uroporphyrin-III C-methyltransferase / precorrin-2 dehydrogenase / sirohydrochlorin ferrochelatase: PAEH1_09130.

## Ubiquinone biosynthesis, prokaryotes, chorismate (+ polyprenyl-PP) => ubiquinol (module M00117, partly present)
Step 1: Chorismate <=> 4-Hydroxybenzoate. Reaction R01302. No gene is listed for this step.
Step 2: 4-Hydroxybenzoate + all-trans-Polyprenyl diphosphate => 4-Hydroxy-3-polyprenylbenzoate. Reaction R05000. No gene is listed for this step.
Step 3: 4-Hydroxy-3-polyprenylbenzoate => 2-Polyprenylphenol. 2-Polyprenylphenol + CO2 <=> 4-Hydroxy-3-polyprenylbenzoate (R04985, EC 4.1.1.98). Catalysed by 4-hydroxy-3-polyprenylbenzoate decarboxylase: PAEH1_11190; flavin prenyltransferase: PAEH1_09960.
Step 4: 2-Polyprenylphenol => 2-Polyprenyl-6-hydroxyphenol. 2-Polyprenylphenol + NADPH + H+ + Oxygen <=> 2-Polyprenyl-6-hydroxyphenol + NADP+ + H2O (R08768, EC 1.14.13.240). Catalysed by 2-polyprenylphenol 6-hydroxylase: PAEH1_09530.
Step 5: 2-Polyprenyl-6-hydroxyphenol => 2-Polyprenyl-6-methoxyphenol. 2-Polyprenyl-6-hydroxyphenol + S-Adenosyl-L-methionine <=> 2-Polyprenyl-6-methoxyphenol + S-Adenosyl-L-homocysteine (R08769, EC 2.1.1.222). Catalysed by 2-polyprenyl-6-hydroxyphenyl methylase / 3-demethylubiquinone-9 3-methyltransferase: PAEH1_04590.
Step 6: 2-Polyprenyl-6-methoxyphenol => 2-Methoxy-6-all-trans-polyprenyl-1,4-benzoquinol. Reaction R12658. No gene is listed for this step.
Step 7: 2-Methoxy-6-all-trans-polyprenyl-1,4-benzoquinol => 5-Methoxy-2-methyl-3-(all-trans-polyprenyl)benzene-1,4-diol. S-Adenosyl-L-methionine + 2-Methoxy-6-all-trans-polyprenyl-1,4-benzoquinol <=> S-Adenosyl-L-homocysteine + 5-Methoxy-2-methyl-3-(all-trans-polyprenyl)benzene-1,4-diol (R09737, EC 2.1.1.201). Catalysed by demethylmenaquinone methyltransferase / 2-methoxy-6-polyprenyl-1,4-benzoquinol methylase: PAEH1_10130.
Step 8: 5-Methoxy-2-methyl-3-(all-trans-polyprenyl)benzene-1,4-diol => 3-Demethylubiquinol. 5-Methoxy-2-methyl-3-(all-trans-polyprenyl)benzene-1,4-diol + Reduced acceptor + Oxygen <=> 3-Demethylubiquinol + Acceptor + H2O (R12067, EC 1.14.99.60). Catalysed by 3-demethoxyubiquinol 3-hydroxylase: PAEH1_10820.
Step 9: 3-Demethylubiquinol => Ubiquinol. S-Adenosyl-L-methionine + 3-Demethylubiquinol <=> S-Adenosyl-L-homocysteine + Ubiquinol (R12657, EC 2.1.1.64). Catalysed by 2-polyprenyl-6-hydroxyphenyl methylase / 3-demethylubiquinone-9 3-methyltransferase: PAEH1_04590.

## Pyridoxal phosphate biosynthesis, erythrose-4P => pyridoxal-P (module M00124, partly present)
Step 1: D-Erythrose 4-phosphate <=> 4-Phospho-D-erythronate. D-Erythrose 4-phosphate + NAD+ + H2O <=> 4-Phospho-D-erythronate + NADH + H+ (R01825, EC 1.2.1.72). Catalysed by D-erythrose 4-phosphate dehydrogenase: gapA (PAEH1_01885).
Step 2: 4-Phospho-D-erythronate <=> 2-Oxo-3-hydroxy-4-phosphobutanoate. Reaction R04210. No gene is listed for this step.
Step 3: 2-Oxo-3-hydroxy-4-phosphobutanoate <=> O-Phospho-4-hydroxy-L-threonine. Reaction R05085. No gene is listed for this step.
Step 4: O-Phospho-4-hydroxy-L-threonine => 2-Amino-3-oxo-4-phosphonooxybutyrate. O-Phospho-4-hydroxy-L-threonine + NAD+ <=> 2-Amino-3-oxo-4-phosphonooxybutyrate + NADH + H+ (R05681, EC 1.1.1.262). Catalysed by 4-hydroxythreonine-4-phosphate dehydrogenase: PAEH1_12640.
Step 5: 2-Amino-3-oxo-4-phosphonooxybutyrate => 3-Amino-2-oxopropyl phosphate. 2-Amino-3-oxo-4-phosphonooxybutyrate <=> 3-Amino-2-oxopropyl phosphate + CO2 (R07406, EC 1.1.1.262). Catalysed by 4-hydroxythreonine-4-phosphate dehydrogenase: PAEH1_12640.
Step 6: 3-Amino-2-oxopropyl phosphate => Pyridoxine phosphate. 3-Amino-2-oxopropyl phosphate + 1-Deoxy-D-xylulose 5-phosphate <=> Pyridoxine phosphate + Orthophosphate + 2 H2O (R05838, EC 2.6.99.2). Catalysed by pyridoxine 5-phosphate synthase: PAEH1_02195.
Step 7: Pyridoxine phosphate => Pyridoxal phosphate. Pyridoxine phosphate + Oxygen <=> Hydrogen peroxide + Pyridoxal phosphate (R00278, EC 1.4.3.5). Catalysed by pyridoxamine 5'-phosphate oxidase: PAEH1_06065.

## NAD biosynthesis, aspartate => quinolinate => NAD (module M00115, partly present)
Step 1: L-Aspartate => Iminoaspartate. L-Aspartate + NAD+ <=> Iminoaspartate + NADH + H+ (R07410, EC 1.4.1.21). Catalysed by aspartate dehydrogenase: PAEH1_07375. Alternatively: L-Aspartate + NADP+ <=> Iminoaspartate + NADPH + H+ (R07407, EC 1.4.1.21). Catalysed by aspartate dehydrogenase: PAEH1_07375.
Step 2: Iminoaspartate => Quinolinate. Reaction R04292. No gene is listed for this step.
Step 3: Quinolinate => Nicotinate D-ribonucleotide. Nicotinate D-ribonucleotide + Diphosphate + CO2 <=> Quinolinate + 5-Phospho-alpha-D-ribose 1-diphosphate (R03348, EC 2.4.2.19). Catalysed by nicotinate-nucleotide pyrophosphorylase (carboxylating): PAEH1_00360.
Step 4: Nicotinate D-ribonucleotide => Deamino-NAD+. ATP + Nicotinate D-ribonucleotide <=> Diphosphate + Deamino-NAD+ (R03005, EC 2.7.7.18). Catalysed by nicotinate-nucleotide adenylyltransferase: PAEH1_04800.
Step 5: Deamino-NAD+ => NAD+. Reaction R00189 or R00257. No gene is listed for this step.

## Molybdenum cofactor biosynthesis, GTP => molybdenum cofactor (module M00880, partly present)
Step 1: GTP => (8S)-3',8-Cyclo-7,8-dihydroguanosine 5'-triphosphate. Reaction R09394. No gene is listed for this step.
Step 2: (8S)-3',8-Cyclo-7,8-dihydroguanosine 5'-triphosphate => Precursor Z. (8S)-3',8-Cyclo-7,8-dihydroguanosine 5'-triphosphate + H2O <=> Precursor Z + Diphosphate (R11372, EC 4.6.1.17). Catalysed by cyclic pyranopterin monophosphate synthase: PAEH1_11060.
Step 3: Precursor Z => Molybdopterin. Precursor Z + 2 Thiocarboxy-[sulfur-carrier protein] <=> Molybdopterin + 2 Sulfur-carrier protein (R09395, EC 2.8.1.12). Catalysed by molybdopterin synthase catalytic subunit: PAEH1_11050.
Step 4: Molybdopterin => Adenylated molybdopterin. ATP + Molybdopterin <=> Diphosphate + Adenylated molybdopterin (R09726, EC 2.7.7.75). Catalysed by molybdopterin adenylyltransferase: PAEH1_11045; molybdopterin adenylyltransferase: PAEH1_11250.
Step 5: Adenylated molybdopterin => Molybdoenzyme molybdenum cofactor. Adenylated molybdopterin + Molybdate <=> Molybdoenzyme molybdenum cofactor + AMP + H2O (R09735, EC 2.10.1.1). Catalysed by molybdopterin molybdotransferase: PAEH1_11040.

## C1-unit interconversion, prokaryotes (module M00140, partly present)
Step 1: Tetrahydrofolate => 5,10-Methylenetetrahydrofolate. 5,10-Methylenetetrahydrofolate + Glycine + H2O <=> Tetrahydrofolate + L-Serine (R00945, EC 2.1.2.1). Catalysed by glycine hydroxymethyltransferase: glyA (PAEH1_06505).
Step 2: 5,10-Methylenetetrahydrofolate <=> 5,10-Methenyltetrahydrofolate. 5,10-Methylenetetrahydrofolate + NADP+ <=> 5,10-Methenyltetrahydrofolate + NADPH (R01220, EC 1.5.1.5). Catalysed by methylenetetrahydrofolate dehydrogenase (NADP+) / methenyltetrahydrofolate cyclohydrolase: PAEH1_02160.
Step 3: 5,10-Methenyltetrahydrofolate <=> 10-Formyltetrahydrofolate. 5,10-Methenyltetrahydrofolate + H2O <=> 10-Formyltetrahydrofolate + H+ (R01655, EC 3.5.4.9). Catalysed by methylenetetrahydrofolate dehydrogenase (NADP+) / methenyltetrahydrofolate cyclohydrolase: PAEH1_02160.
Step 4: 10-Formyltetrahydrofolate => Tetrahydrofolate. Reaction R00943. No gene is listed for this step.

## Pantothenate biosynthesis, valine/L-aspartate => pantothenate (module M00119, partly present)
Step 1: L-Valine <=> 3-Methyl-2-oxobutanoic acid. Reaction R01214. No gene is listed for this step.
Step 2: 3-Methyl-2-oxobutanoic acid => 2-Dehydropantoate. 5,10-Methylenetetrahydrofolate + 3-Methyl-2-oxobutanoic acid + H2O <=> Tetrahydrofolate + 2-Dehydropantoate (R01226, EC 2.1.2.11). Catalysed by 3-methyl-2-oxobutanoate hydroxymethyltransferase: PAEH1_07560.
Step 3: 2-Dehydropantoate => (R)-Pantoate. Reaction R02472. No gene is listed for this step.
Step 4: New starting compound: L-Aspartate => beta-Alanine. L-Aspartate <=> beta-Alanine + CO2 (R00489, EC 4.1.1.11). Catalysed by aspartate 1-decarboxylase: PAEH1_08310.
Step 5: (R)-Pantoate + beta-Alanine => Pantothenate. ATP + (R)-Pantoate + beta-Alanine <=> AMP + Diphosphate + Pantothenate (R02473, EC 6.3.2.1). Catalysed by pantoate--beta-alanine ligase: PAEH1_07015.

## Thiamine biosynthesis, archaea, AIR (+ NAD+) => TMP/TPP (module M00896, partly present)
Step 1: Glycine + NAD+ => ADP-5-ethyl-4-methylthiazole-2-carboxylate. Reaction R12026. No gene is listed for this step.
Step 2: ADP-5-ethyl-4-methylthiazole-2-carboxylate => 2-(2-Carboxy-4-methylthiazol-5-yl)ethyl phosphate. Reaction R10711. No gene is listed for this step.
Step 3: New starting compound: Aminoimidazole ribotide => 4-Amino-2-methyl-5-(phosphooxymethyl)pyrimidine. Aminoimidazole ribotide + S-Adenosyl-L-methionine <=> 4-Amino-2-methyl-5-(phosphooxymethyl)pyrimidine + 5'-Deoxyadenosine + L-Methionine + Formate + CO (R03472, EC 4.1.99.17). Catalysed by phosphomethylpyrimidine synthase: PAEH1_06830.
Step 4: 4-Amino-2-methyl-5-(phosphooxymethyl)pyrimidine => 4-Amino-5-hydroxymethyl-2-methylpyrimidine diphosphate. ATP + 4-Amino-2-methyl-5-(phosphooxymethyl)pyrimidine <=> ADP + 4-Amino-5-hydroxymethyl-2-methylpyrimidine diphosphate (R04509, EC 2.7.4.7). Catalysed by hydroxymethylpyrimidine/phosphomethylpyrimidine kinase: PAEH1_06705, PAEH1_10210.
Step 5: 4-Amino-5-hydroxymethyl-2-methylpyrimidine diphosphate + 2-(2-Carboxy-4-methylthiazol-5-yl)ethyl phosphate => Thiamin monophosphate. 4-Amino-5-hydroxymethyl-2-methylpyrimidine diphosphate + 2-(2-Carboxy-4-methylthiazol-5-yl)ethyl phosphate <=> Thiamin monophosphate + Diphosphate + CO2 (R10712, EC 2.5.1.3). Catalysed by thiamine-phosphate pyrophosphorylase: PAEH1_06710.
Step 6: Thiamin monophosphate => Thiamin diphosphate. Reaction R00617. No gene is listed for this step.

## Adenine ribonucleotide biosynthesis, IMP => ADP,ATP (module M00049, partly present)
Step 1: IMP => N6-(1,2-Dicarboxyethyl)-AMP. GTP + IMP + L-Aspartate <=> GDP + Orthophosphate + N6-(1,2-Dicarboxyethyl)-AMP (R01135, EC 6.3.4.4). Catalysed by adenylosuccinate synthase: PAEH1_04100.
Step 2: N6-(1,2-Dicarboxyethyl)-AMP => AMP. Reaction R01083. No gene is listed for this step.
Step 3: AMP => ADP. Reaction R00127 or R00333. No gene is listed for this step.
Step 4: ADP => ATP. ATP + NDP <=> ADP + Nucleoside triphosphate (R00331, EC 2.7.4.6). Catalysed by nucleoside-diphosphate kinase: PAEH1_04170.

## Further reactions
  Hydrogenobyrinate a,c diamide => Cob(II)yrinate a,c diamide. Hydrogenobyrinate a,c diamide + Cobalt ion + ATP + H2O <=> Cob(II)yrinate a,c diamide + Orthophosphate + ADP + H+ (R05227, EC 6.6.1.2). Catalysed by cobaltochelatase CobS: PAEH1_09825; cobaltochelatase CobT: PAEH1_09820.
  GTP => 2,5-Diamino-6-(5-phospho-D-ribosylamino)pyrimidin-4(3H)-one. GTP + 4 H2O <=> Formate + 2,5-Diamino-6-(5-phospho-D-ribosylamino)pyrimidin-4(3H)-one + 2 Orthophosphate (R00425, EC 3.5.4.25). Catalysed by GTP cyclohydrolase II: PAEH1_04665.
  2,5-Diamino-6-(5-phospho-D-ribosylamino)pyrimidin-4(3H)-one => 5-Amino-6-(5'-phosphoribosylamino)uracil. 2,5-Diamino-6-(5-phospho-D-ribosylamino)pyrimidin-4(3H)-one + H2O <=> 5-Amino-6-(5'-phosphoribosylamino)uracil + Ammonia (R03459, EC 3.5.4.26). Catalysed by diaminohydroxyphosphoribosylaminopyrimidine deaminase / 5-amino-6-(5-phosphoribosylamino)uracil reductase: PAEH1_06495.
  5-Amino-6-(5'-phosphoribosylamino)uracil => 5-Amino-6-(5'-phospho-D-ribitylamino)uracil. 5-Amino-6-(5'-phospho-D-ribitylamino)uracil + NADP+ <=> 5-Amino-6-(5'-phosphoribosylamino)uracil + NADPH + H+ (R03458, EC 1.1.1.193). Catalysed by diaminohydroxyphosphoribosylaminopyrimidine deaminase / 5-amino-6-(5-phosphoribosylamino)uracil reductase: PAEH1_06495.
  5-Amino-6-(1-D-ribitylamino)uracil + L-3,4-Dihydroxybutan-2-one 4-phosphate => 6,7-Dimethyl-8-(D-ribityl)lumazine. 5-Amino-6-(1-D-ribitylamino)uracil + L-3,4-Dihydroxybutan-2-one 4-phosphate <=> 6,7-Dimethyl-8-(D-ribityl)lumazine + 2 H2O + Orthophosphate (R04457, EC 2.5.1.78). Catalysed by 6,7-dimethyl-8-ribityllumazine synthase: PAEH1_06290.
  6,7-Dimethyl-8-(D-ribityl)lumazine => Riboflavin. 2 6,7-Dimethyl-8-(D-ribityl)lumazine <=> Riboflavin + 5-Amino-6-(1-D-ribitylamino)uracil (R00066, EC 2.5.1.9). Catalysed by riboflavin synthase: PAEH1_06490.
  Riboflavin => FMN. ATP + Riboflavin <=> ADP + FMN (R00549, EC 2.7.1.26). Catalysed by riboflavin kinase / FMN adenylyltransferase: PAEH1_03220.
  FMN => FAD. ATP + FMN <=> Diphosphate + FAD (R00161, EC 2.7.7.2). Catalysed by riboflavin kinase / FMN adenylyltransferase: PAEH1_03220.
  1-Deoxy-D-xylulose 5-phosphate + Iminoglycine + Thiocarboxy-[sulfur-carrier protein] => 2-[(2R,5Z)-2-Carboxy-4-methylthiazol-5(2H)-ylidene]ethyl phosphate. 1-Deoxy-D-xylulose 5-phosphate + Iminoglycine + Thiocarboxy-[sulfur-carrier protein] <=> 2-[(2R,5Z)-2-Carboxy-4-methylthiazol-5(2H)-ylidene]ethyl phosphate + Sulfur-carrier protein + 2 H2O (R10247, EC 2.8.1.10). Catalysed by thiazole synthase: PAEH1_09835, PAEH1_10215.
  Demethylmenaquinol => Menaquinol. Demethylmenaquinol + S-Adenosyl-L-methionine <=> Menaquinol + S-Adenosyl-L-homocysteine (R09736, EC 2.1.1.163). Catalysed by demethylmenaquinone methyltransferase / 2-methoxy-6-polyprenyl-1,4-benzoquinol methylase: PAEH1_10130.
  Coproporphyrin III => Fe-coproporphyrin III. Fe-coproporphyrin III + 2 H+ <=> Coproporphyrin III + Fe2+ (R11329, EC 4.99.1.9). Catalysed by protoporphyrin/coproporphyrin ferrochelatase: PAEH1_00470.
  L-Tryptophan => L-Formylkynurenine. L-Tryptophan + Oxygen <=> L-Formylkynurenine (R00678, EC 1.13.11.11). Catalysed by tryptophan 2,3-dioxygenase: PAEH1_06405.
  L-Formylkynurenine => L-Kynurenine. L-Formylkynurenine + H2O <=> Formate + L-Kynurenine (R01959, EC 3.5.1.9). Catalysed by arylformamidase: PAEH1_06400.
  7,8-Dihydroneopterin => 6-(Hydroxymethyl)-7,8-dihydropterin. 7,8-Dihydroneopterin <=> Glycolaldehyde + 6-(Hydroxymethyl)-7,8-dihydropterin (R03504, EC 4.1.2.25). Catalysed by 7,8-dihydroneopterin aldolase/epimerase/oxygenase: PAEH1_10230.
  Dihydropteroate => Dihydrofolate. ATP + Dihydropteroate + L-Glutamate <=> ADP + Orthophosphate + Dihydrofolate (R02237, EC 6.3.2.12, 6.3.2.17). Catalysed by dihydrofolate synthase / folylpolyglutamate synthase: PAEH1_02130.
  Dihydrofolate <=> Tetrahydrofolate. Tetrahydrofolate + NAD+ <=> Dihydrofolate + NADH + H+ (R00936, EC 1.5.1.3). Catalysed by dihydrofolate reductase: PAEH1_10805.
  Dihydrofolate <=> Tetrahydrofolate. Tetrahydrofolate + NADP+ <=> Dihydrofolate + NADPH + H+ (R00939, EC 1.5.1.3). Catalysed by dihydrofolate reductase: PAEH1_10805.
  D-Glucose 1-phosphate => UDP-glucose. UTP + D-Glucose 1-phosphate <=> Diphosphate + UDP-glucose (R00289, EC 2.7.7.9). Catalysed by UTP--glucose-1-phosphate uridylyltransferase: PAEH1_03590.
  UDP-glucose => UDP-glucuronate. UDP-glucose + H2O + 2 NAD+ <=> UDP-glucuronate + 2 NADH + 2 H+ (R00286, EC 1.1.1.22). Catalysed by UDPglucose 6-dehydrogenase: PAEH1_03695.
  D-4'-Phosphopantothenate => (R)-4'-Phosphopantothenoyl-L-cysteine. CTP + D-4'-Phosphopantothenate + L-Cysteine <=> CMP + Diphosphate + (R)-4'-Phosphopantothenoyl-L-cysteine (R04231, EC 6.3.2.5). Catalysed by phosphopantothenoylcysteine decarboxylase / phosphopantothenate---cysteine ligase: PAEH1_03235.
  (R)-4'-Phosphopantothenoyl-L-cysteine => Pantetheine 4'-phosphate. (R)-4'-Phosphopantothenoyl-L-cysteine <=> Pantetheine 4'-phosphate + CO2 (R03269, EC 4.1.1.36). Catalysed by phosphopantothenoylcysteine decarboxylase / phosphopantothenate---cysteine ligase: PAEH1_03235.
  L-Glutamine => Carbamoyl phosphate. 2 ATP + L-Glutamine + HCO3- + H2O <=> 2 ADP + Orthophosphate + L-Glutamate + Carbamoyl phosphate (R00575, EC 6.3.5.5). Catalysed by carbamoyl-phosphate synthase large subunit: carB (PAEH1_11735); carbamoyl-phosphate synthase small subunit: PAEH1_11730.
  N-Carbamoyl-L-aspartate => (S)-Dihydroorotate. (S)-Dihydroorotate + H2O <=> N-Carbamoyl-L-aspartate (R01993, EC 3.5.2.3). Catalysed by dihydroorotase: PAEH1_11295.
  Orotate + 5-Phospho-alpha-D-ribose 1-diphosphate => Orotidine 5'-phosphate. Orotidine 5'-phosphate + Diphosphate <=> Orotate + 5-Phospho-alpha-D-ribose 1-diphosphate (R01870, EC 2.4.2.10). Catalysed by orotate phosphoribosyltransferase: PAEH1_06910.
  Pimeloyl-[acyl-carrier protein] => 8-Amino-7-oxononanoate. Pimeloyl-[acyl-carrier protein] + L-Alanine <=> 8-Amino-7-oxononanoate + Acyl-carrier protein + CO2 (R10124, EC 2.3.1.47). Catalysed by 8-amino-7-oxononanoate synthase: PAEH1_00730.
  Pimeloyl-CoA => 8-Amino-7-oxononanoate. Pimeloyl-CoA + L-Alanine <=> 8-Amino-7-oxononanoate + CoA + CO2 (R03210, EC 2.3.1.47). Catalysed by 8-amino-7-oxononanoate synthase: PAEH1_00730.
  Pantothenate => D-4'-Phosphopantothenate. ATP + Pantothenate <=> ADP + D-4'-Phosphopantothenate (R03018, EC 2.7.1.33). Catalysed by type III pantothenate kinase: PAEH1_09440.
  gamma-L-Glutamyl-L-cysteine => Glutathione. ATP + gamma-L-Glutamyl-L-cysteine + Glycine <=> ADP + Orthophosphate + Glutathione (R00497, EC 6.3.2.3). Catalysed by glutathione synthase: PAEH1_01040.
  4-Amino-4-deoxychorismate => 4-Aminobenzoate. 4-Amino-4-deoxychorismate <=> 4-Aminobenzoate + Pyruvate (R05553, EC 4.1.3.38). Catalysed by 4-amino-4-deoxychorismate lyase: PAEH1_06050.
  Phylloquinone => Phylloquinol. Phylloquinone + NADH + H+ <=> Phylloquinol + NAD+ (R03816, EC 1.6.5.2). Catalysed by NAD(P)H dehydrogenase (quinone): PAEH1_12220.
  GTP => 7,8-Dihydroneopterin 3'-triphosphate. GTP + H2O <=> 7,8-Dihydroneopterin 3'-triphosphate + Formate (R00424, EC 3.5.4.16). Catalysed by GTP cyclohydrolase IB: PAEH1_12610.
  4-Methyl-5-(2-phosphooxyethyl)thiazole + 4-Amino-5-hydroxymethyl-2-methylpyrimidine diphosphate => Thiamin monophosphate. 4-Amino-5-hydroxymethyl-2-methylpyrimidine diphosphate + 4-Methyl-5-(2-phosphooxyethyl)thiazole <=> Diphosphate + Thiamin monophosphate (R03223, EC 2.5.1.3). Catalysed by thiamine-phosphate pyrophosphorylase: PAEH1_06710.
  Menaquinone => Menaquinol. Menaquinone + H+ + NADH <=> Menaquinol + NAD+ (R02964, EC 1.6.5.2). Catalysed by NAD(P)H dehydrogenase (quinone): PAEH1_12220.
  NAD+ => NADP+. ATP + NAD+ <=> ADP + NADP+ (R00104, EC 2.7.1.23). Catalysed by NAD+ kinase: PAEH1_05755.
  Dihydrofolate <=> Folate. Dihydrofolate + NAD+ <=> Folate + NADH + H+ (R02235, EC 1.5.1.3). Catalysed by dihydrofolate reductase: PAEH1_10805.
  Folate => Tetrahydrofolate. Tetrahydrofolate + 2 NAD+ <=> Folate + 2 NADH + 2 H+ (R00937, EC 1.5.1.3). Catalysed by dihydrofolate reductase: PAEH1_10805.
  Tetrahydrofolate <=> THF-L-glutamate. ATP + Tetrahydrofolate + L-Glutamate <=> ADP + Orthophosphate + THF-L-glutamate (R00942, EC 6.3.2.17). Catalysed by dihydrofolate synthase / folylpolyglutamate synthase: PAEH1_02130.
  Folate => Tetrahydrofolate. Tetrahydrofolate + 2 NADP+ <=> Folate + 2 NADPH + 2 H+ (R00940, EC 1.5.1.3). Catalysed by dihydrofolate reductase: PAEH1_10805.
  Dihydrofolate <=> Folate. Dihydrofolate + NADP+ <=> Folate + NADPH + H+ (R02236, EC 1.5.1.3). Catalysed by dihydrofolate reductase: PAEH1_10805.
  4-Amino-5-hydroxymethyl-2-methylpyrimidine => 4-Amino-2-methyl-5-(phosphooxymethyl)pyrimidine. ATP + 4-Amino-5-hydroxymethyl-2-methylpyrimidine <=> ADP + 4-Amino-2-methyl-5-(phosphooxymethyl)pyrimidine (R03471, EC 2.7.1.49). Catalysed by hydroxymethylpyrimidine/phosphomethylpyrimidine kinase: PAEH1_06705, PAEH1_10210.
  Enzyme N6-(dihydrolipoyl)lysine <=> Enzyme N6-(lipoyl)lysine. Enzyme N6-(dihydrolipoyl)lysine + NAD+ <=> Enzyme N6-(lipoyl)lysine + NADH + H+ (R07618, EC 1.8.1.4). Catalysed by dihydrolipoyl dehydrogenase: PAEH1_02135, PAEH1_02175, PAEH1_12345.
  L-Methionine => S-Adenosyl-L-methionine. Orthophosphate + Diphosphate + S-Adenosyl-L-methionine <=> ATP + L-Methionine + H2O (R00177, EC 2.5.1.6). Catalysed by S-adenosylmethionine synthetase: PAEH1_10485.
  L-Cysteine => [Enzyme]-S-sulfanylcysteine. [Enzyme]-cysteine + L-Cysteine <=> [Enzyme]-S-sulfanylcysteine + L-Alanine (R07460, EC 2.8.1.7). Catalysed by cysteine desulfurase: PAEH1_03100.
  7,8-Dihydrobiopterin => Tetrahydrobiopterin. Tetrahydrobiopterin + NADP+ <=> 7,8-Dihydrobiopterin + NADPH + H+ (R11765, EC 1.5.1.3). Catalysed by dihydrofolate reductase: PAEH1_10805.
  THF-polyglutamate <=> THF-polyglutamate. ATP + THF-polyglutamate(n) + L-Glutamate <=> ADP + Orthophosphate + THF-polyglutamate(n+1) (R04241, EC 6.3.2.17). Catalysed by dihydrofolate synthase / folylpolyglutamate synthase: PAEH1_02130.

## Other genes on the map
  PAEH1_11580: 2-amino-4-hydroxy-6-hydroxymethyldihydropteridine diphosphokinase [K00950; EC 2.7.6.3]

## Modules complete in this genome
  Pyrimidine ribonucleotide biosynthesis, UMP => UDP/UTP,CDP/CTP (M00052)
  Pimeloyl-ACP biosynthesis, BioC-BioH pathway, malonyl-ACP => pimeloyl-ACP (M00572)
  Lipoic acid biosynthesis, plants and bacteria, octanoyl-ACP => dihydrolipoyl-E2/H (M00881)
